EMBL GEMs Staphylococcus capitis subsp capitis AYP1020: Reactions with no subsystem
Organism: Staphylococcus capitis subsp capitis AYP1020
6 reactions and 5 genes.

reaction | equation | compartment | EC | gene rule | PMID
FLDO: NAD(P)H-flavin oxidoreductase | Reduced FMN + NADP+ => FMN + H+ + NADPH | cytosol | 1.5.1.39 | WP_002433329.1 | -
HMGCOASi: Hydroxymethylglutaryl CoA synthase (ir) | Acetoacetyl-CoA + Acetyl-CoA + H2O => CoA + H+ + Hydroxymethylglutaryl CoA | cytosol | 2.3.3.10 | WP_047796719.1 | -
HMGCOARi: Hydroxymethylglutaryl CoA reductase (ir) | 2 H+ + 2 NADPH + Hydroxymethylglutaryl CoA => CoA + 2 NADP+ + R Mevalonate | cytosol | 1.1.1.34 | WP_023351113.1 | -
KARA1i: Acetohydroxy acid isomeroreductase | (S)-2-Acetolactate + H+ + NADPH => (R)-2,3-Dihydroxy-3-methylbutanoate + NADP+ | cytosol | 1.1.1.86 | WP_047796500.1 | -
PGM_1: Phosphoglycerate mutase | 3-Phospho-D-glycerate <=> D-Glycerate 2-phosphate | cytosol | 5.4.2.12 | WP_047795996.1 | -
Growth: Biomass reaction | 0.000215957 10-Formyltetrahydrofolate + 0.497466 L-Alanine + 0.000215957 S-Adenosyl-L-methionine + 0.286451 L-Arginine + 0.233442 L-Asparagine + 0.233442 L-Aspartate + 52.4155 ATP + 0.00504062 Calcium + 0.00504062 Chloride + 0.000557809 CoA + 9.68419e-05 Co2+ + 0.129292 CTP + 0.000686609 Cu2+ + 0.0886878 L-Cysteine + 0.0253397 DATP + 0.0261638 DCTP + 0.0261638 DGTP + 0.0253397 DTTP + 0.000215957 FAD + 0.00650293 Fe2+ + 0.00756142 Fe3+ + 0.254849 L-Glutamine + 0.254849 L-Glutamate + 0.59329 Glycine + 0.208303 GTP + 47.0666 H2O + 0.0917461 L-Histidine + 0.281354 L-Isoleucine + 0.189029 Potassium + 0.436303 L-Leucine + 0.332324 L-Lysine + 0.148832 L-Methionine + 0.00840103 Magnesium + 0.000215957 5,10-Methylenetetrahydrofolate + 0.000669178 Mn2+ + 9.68419e-05 Menaquinol 8 + 0.00177318 NAD+ + 0.000432883 NADP+ + 0.179414 L-Phenylalanine + 0.214074 L-Proline + 0.000215957 Pyridoxal 5'-phosphate + 0.000215957 Riboflavin + 0.208977 L-Serine + 0.004201 Sulfate + 0.000215957 5,6,7,8-Tetrahydrofolate + 0.000215957 Thiamine diphosphate + 0.245675 L-Threonine + 0.0550478 L-Tryptophan + 0.133541 L-Tyrosine + 0.0968419 Undecaprenyl-diphospho-N-acetylmuramoyl-(N-acetylglucosamine)-L-ala-D-glu-meso-2,6-diaminopimeloyl-D-ala-D-ala + 0.139553 UTP + 0.409798 L-Valine + 0.000330231 Zinc => 52.2462 ADP + 52.2462 H+ + 52.242 Phosphate + 0.749462 Diphosphate | cytosol | - | - | -

Genes: WP_002433329.1, WP_023351113.1, WP_047796719.1, WP_047796500.1, WP_047795996.1